Transport, Vacuolar in Halotalea alkalilenta
Subsystem of KBase model GCF_001648175.1, a genome-scale metabolic model of Halotalea alkalilenta. It holds 3 reactions and 4 genes.
The model file names no subsystems; reactions are grouped by the subsystem or pathway that their identifiers have in BiGG, VMH, KEGG or MetaCyc, so a group may be only a fragment of its pathway.

1. H2Ot5 (rxn05319_c0)
   H2O [cytosol] -> H2O [extracellular space]

2. GLUt2 (rxn05297_c0)
   L-Glutamate [extracellular space] + H+ [extracellular space] <-> L-Glutamate [cytosol] + H+ [cytosol]
   Genes: A5892_RS05555 or A5892_RS00925

3. L-lysine transport out via proton antiport reversible (rxn05305_c0)
   L-Lysine [cytosol] + H+ [extracellular space] <-> L-Lysine [extracellular space] + H+ [cytosol]
   Genes: A5892_RS10350 and A5892_RS18370